Fructose and mannose metabolism in Bacillus subtilis subsp. subtilis str. 168
Subsystem of Mergem of Model Exported from COBRA Toolbox translated to bigg (mergem v1.1.0) (felipeg210303/Bacillus_GEMs_Paper), a genome-scale metabolic model of Bacillus subtilis subsp. subtilis str. 168. It holds 3 reactions and 4 genes.
The model file names no subsystems; reactions are grouped by the subsystem or pathway that their identifiers have in BiGG, VMH, KEGG or MetaCyc, so a group may be only a fragment of its pathway.

1. D Fructose 1 phosphate D glyceraldehyde 3 phosphate lyase (FPGPL), EC 4.1.2.13
   D Fructose 1 phosphate ⇌ Dihydroxyacetone_phosphate + D_Glyceraldehyde  (cytoplasm)
   Genes: fbaA or iolJ

2. mannose 6 phosphate isomerase (MPAKI), EC 5.3.1.8
   D Mannose 6 phosphate ⇌ D Fructose 6 phosphate  (cytoplasm)
   Genes: manA or pmiA

3. L rhamnose transport via proton symport (R_RMNt)
   H [extracellular space] + L_Rhamnose [extracellular space] → H [cytoplasm] + L_Rhamnose [cytoplasm]